A KEGG organism pathway
Organism: Enterobacter ludwigii EcWSU1 (Prokaryotes > Bacteria > Enterobacteria > Enterobacter)
Genes are placed on KEGG's reference pathway by orthology. The organism may not use every step.

## Reaction sequence 1
1) Acetyl-[acyl-carrier protein] + Malonyl-[acyl-carrier protein] => Acetoacetyl-[acp]. Acetyl-[acyl-carrier protein] + Malonyl-[acyl-carrier protein] <=> Acetoacetyl-[acp] + CO2 + Acyl-carrier protein (R04355, EC 2.3.1.179, 2.3.1.41). Catalysed by 3-oxoacyl-[acyl-carrier-protein] synthase I: fabB (EcWSU1_03202), fabF (EcWSU1_04273); 3-oxoacyl-[acyl-carrier-protein] synthase II: fabF (EcWSU1_01689), fabF (EcWSU1_04276).
2) Acetoacetyl-[acp] => (3R)-3-Hydroxybutanoyl-[acyl-carrier protein]. (3R)-3-Hydroxybutanoyl-[acyl-carrier protein] + NADP+ <=> Acetoacetyl-[acp] + NADPH + H+ (R04533, EC 1.1.1.100). Catalysed by 3-oxoacyl-[acyl-carrier protein] reductase: hdhA (EcWSU1_01122), fabG (EcWSU1_01125), yjgI (EcWSU1_01178), yxbG (EcWSU1_01403), fabG (EcWSU1_01687), fabG (EcWSU1_04275), fabG (EcWSU1_A077).
3) (3R)-3-Hydroxybutanoyl-[acyl-carrier protein] => But-2-enoyl-[acyl-carrier protein]. (3R)-3-Hydroxybutanoyl-[acyl-carrier protein] <=> But-2-enoyl-[acyl-carrier protein] + H2O (R04428, EC 4.2.1.59). Catalysed by 3-hydroxyacyl-[acyl-carrier protein] dehydratase / trans-2-decenoyl-[acyl-carrier protein] isomerase: fabA (EcWSU1_01536); 3-hydroxyacyl-[acyl-carrier-protein] dehydratase: fabZ (EcWSU1_00791).
4) But-2-enoyl-[acyl-carrier protein] => Butyryl-[acp]. Butyryl-[acp] + NAD+ <=> But-2-enoyl-[acyl-carrier protein] + NADH + H+ (R04429, EC 1.3.1.9). Catalysed by enoyl-[acyl-carrier protein] reductase I: fabI (EcWSU1_02491). Alternatively: Butyryl-[acp] + NADP+ <=> But-2-enoyl-[acyl-carrier protein] + NADPH + H+ (R04430, EC 1.3.1.10). Catalysed by enoyl-[acyl-carrier protein] reductase I: fabI.
5) Butyryl-[acp] + Malonyl-[acyl-carrier protein] => 3-Oxohexanoyl-[acp]. Butyryl-[acp] + Malonyl-[acyl-carrier protein] <=> 3-Oxohexanoyl-[acp] + CO2 + Acyl-carrier protein (R04952, EC 2.3.1.179, 2.3.1.41). Catalysed by 3-oxoacyl-[acyl-carrier-protein] synthase I: fabB, fabF; 3-oxoacyl-[acyl-carrier-protein] synthase II: fabF.
6) 3-Oxohexanoyl-[acp] => (3R)-3-Hydroxyhexanoyl-[acyl-carrier protein]. (3R)-3-Hydroxyhexanoyl-[acyl-carrier protein] + NADP+ <=> 3-Oxohexanoyl-[acp] + NADPH + H+ (R04953, EC 1.1.1.100). Catalysed by 3-oxoacyl-[acyl-carrier protein] reductase: hdhA, fabG, yjgI, yxbG.
7) (3R)-3-Hydroxyhexanoyl-[acyl-carrier protein] => trans-Hex-2-enoyl-[acp]. (3R)-3-Hydroxyhexanoyl-[acyl-carrier protein] <=> trans-Hex-2-enoyl-[acp] + H2O (R04954, EC 4.2.1.59). Catalysed by 3-hydroxyacyl-[acyl-carrier protein] dehydratase / trans-2-decenoyl-[acyl-carrier protein] isomerase: fabA; 3-hydroxyacyl-[acyl-carrier-protein] dehydratase: fabZ.
8) trans-Hex-2-enoyl-[acp] => Hexanoyl-[acp]. Hexanoyl-[acp] + NAD+ <=> trans-Hex-2-enoyl-[acp] + NADH + H+ (R04955, EC 1.3.1.9). Catalysed by enoyl-[acyl-carrier protein] reductase I: fabI. Alternatively: Hexanoyl-[acp] + NADP+ <=> trans-Hex-2-enoyl-[acp] + NADPH + H+ (R04956, EC 1.3.1.10). Catalysed by enoyl-[acyl-carrier protein] reductase I: fabI.
9) Hexanoyl-[acp] + Malonyl-[acyl-carrier protein] => 3-Oxooctanoyl-[acp]. Hexanoyl-[acp] + Malonyl-[acyl-carrier protein] <=> 3-Oxooctanoyl-[acp] + CO2 + Acyl-carrier protein (R04957, EC 2.3.1.179, 2.3.1.41). Catalysed by 3-oxoacyl-[acyl-carrier-protein] synthase I: fabB, fabF; 3-oxoacyl-[acyl-carrier-protein] synthase II: fabF.
10) 3-Oxooctanoyl-[acp] => (3R)-3-Hydroxyoctanoyl-[acyl-carrier protein]. (3R)-3-Hydroxyoctanoyl-[acyl-carrier protein] + NADP+ <=> 3-Oxooctanoyl-[acp] + NADPH + H+ (R04536, EC 1.1.1.100). Catalysed by 3-oxoacyl-[acyl-carrier protein] reductase: hdhA, fabG, yjgI, yxbG.
11) (3R)-3-Hydroxyoctanoyl-[acyl-carrier protein] => trans-Oct-2-enoyl-[acp]. (3R)-3-Hydroxyoctanoyl-[acyl-carrier protein] <=> trans-Oct-2-enoyl-[acp] + H2O (R04537, EC 4.2.1.59). Catalysed by 3-hydroxyacyl-[acyl-carrier protein] dehydratase / trans-2-decenoyl-[acyl-carrier protein] isomerase: fabA; 3-hydroxyacyl-[acyl-carrier-protein] dehydratase: fabZ.
12) trans-Oct-2-enoyl-[acp] => Octanoyl-[acp]. Octanoyl-[acp] + NAD+ <=> trans-Oct-2-enoyl-[acp] + NADH + H+ (R04958, EC 1.3.1.9). Catalysed by enoyl-[acyl-carrier protein] reductase I: fabI. Alternatively: Octanoyl-[acp] + NADP+ <=> trans-Oct-2-enoyl-[acp] + NADPH + H+ (R04959, EC 1.3.1.10). Catalysed by enoyl-[acyl-carrier protein] reductase I: fabI.
13) Octanoyl-[acp] + Malonyl-[acyl-carrier protein] => 3-Oxodecanoyl-[acp]. Octanoyl-[acp] + Malonyl-[acyl-carrier protein] <=> 3-Oxodecanoyl-[acp] + CO2 + Acyl-carrier protein (R04960, EC 2.3.1.179, 2.3.1.41). Catalysed by 3-oxoacyl-[acyl-carrier-protein] synthase I: fabB, fabF; 3-oxoacyl-[acyl-carrier-protein] synthase II: fabF.
14) 3-Oxodecanoyl-[acp] => (3R)-3-Hydroxydecanoyl-[acyl-carrier protein]. (3R)-3-Hydroxydecanoyl-[acyl-carrier protein] + NADP+ <=> 3-Oxodecanoyl-[acp] + NADPH (R04534, EC 1.1.1.100). Catalysed by 3-oxoacyl-[acyl-carrier protein] reductase: hdhA, fabG, yjgI, yxbG.
15) (3R)-3-Hydroxydecanoyl-[acyl-carrier protein] => trans-Dec-2-enoyl-[acp]. (3R)-3-Hydroxydecanoyl-[acyl-carrier protein] <=> trans-Dec-2-enoyl-[acp] + H2O (R04535, EC 4.2.1.59). Catalysed by 3-hydroxyacyl-[acyl-carrier protein] dehydratase / trans-2-decenoyl-[acyl-carrier protein] isomerase: fabA; 3-hydroxyacyl-[acyl-carrier-protein] dehydratase: fabZ.
16) trans-Dec-2-enoyl-[acp] => Decanoyl-[acp]. Decanoyl-[acp] + NAD+ <=> trans-Dec-2-enoyl-[acp] + NADH + H+ (R04961, EC 1.3.1.9). Catalysed by enoyl-[acyl-carrier protein] reductase I: fabI. Alternatively: Decanoyl-[acp] + NADP+ <=> trans-Dec-2-enoyl-[acp] + NADPH + H+ (R04962, EC 1.3.1.10). Catalysed by enoyl-[acyl-carrier protein] reductase I: fabI.
17) Decanoyl-[acp] + Malonyl-[acyl-carrier protein] => 3-Oxododecanoyl-[acp]. Decanoyl-[acp] + Malonyl-[acyl-carrier protein] <=> 3-Oxododecanoyl-[acp] + CO2 + Acyl-carrier protein (R04963, EC 2.3.1.179, 2.3.1.41). Catalysed by 3-oxoacyl-[acyl-carrier-protein] synthase I: fabB, fabF; 3-oxoacyl-[acyl-carrier-protein] synthase II: fabF.
18) 3-Oxododecanoyl-[acp] => (3R)-3-Hydroxydodecanoyl-[acyl-carrier protein]. (3R)-3-Hydroxydodecanoyl-[acyl-carrier protein] + NADP+ <=> 3-Oxododecanoyl-[acp] + NADPH + H+ (R04964, EC 1.1.1.100). Catalysed by 3-oxoacyl-[acyl-carrier protein] reductase: hdhA, fabG, yjgI, yxbG.
19) (3R)-3-Hydroxydodecanoyl-[acyl-carrier protein] => trans-Dodec-2-enoyl-[acp]. (3R)-3-Hydroxydodecanoyl-[acyl-carrier protein] <=> trans-Dodec-2-enoyl-[acp] + H2O (R04965, EC 4.2.1.59). Catalysed by 3-hydroxyacyl-[acyl-carrier protein] dehydratase / trans-2-decenoyl-[acyl-carrier protein] isomerase: fabA; 3-hydroxyacyl-[acyl-carrier-protein] dehydratase: fabZ.
20) trans-Dodec-2-enoyl-[acp] => Dodecanoyl-[acyl-carrier protein]. Dodecanoyl-[acyl-carrier protein] + NAD+ <=> trans-Dodec-2-enoyl-[acp] + NADH + H+ (R04724, EC 1.3.1.9). Catalysed by enoyl-[acyl-carrier protein] reductase I: fabI. Alternatively: Dodecanoyl-[acyl-carrier protein] + NADP+ <=> trans-Dodec-2-enoyl-[acp] + NADPH + H+ (R04725, EC 1.3.1.10). Catalysed by enoyl-[acyl-carrier protein] reductase I: fabI.
21) Dodecanoyl-[acyl-carrier protein] + Malonyl-[acyl-carrier protein] => 3-Oxotetradecanoyl-[acp]. Dodecanoyl-[acyl-carrier protein] + Malonyl-[acyl-carrier protein] <=> 3-Oxotetradecanoyl-[acp] + CO2 + Acyl-carrier protein (R04726, EC 2.3.1.179, 2.3.1.41). Catalysed by 3-oxoacyl-[acyl-carrier-protein] synthase I: fabB, fabF; 3-oxoacyl-[acyl-carrier-protein] synthase II: fabF.
22) 3-Oxotetradecanoyl-[acp] => (3R)-3-Hydroxytetradecanoyl-[acyl-carrier protein]. (3R)-3-Hydroxytetradecanoyl-[acyl-carrier protein] + NADP+ <=> 3-Oxotetradecanoyl-[acp] + NADPH + H+ (R04566, EC 1.1.1.100). Catalysed by 3-oxoacyl-[acyl-carrier protein] reductase: hdhA, fabG, yjgI, yxbG.
23) (3R)-3-Hydroxytetradecanoyl-[acyl-carrier protein] => trans-Tetradec-2-enoyl-[acp]. (3R)-3-Hydroxytetradecanoyl-[acyl-carrier protein] <=> trans-Tetradec-2-enoyl-[acp] + H2O (R04568, EC 4.2.1.59). Catalysed by 3-hydroxyacyl-[acyl-carrier protein] dehydratase / trans-2-decenoyl-[acyl-carrier protein] isomerase: fabA; 3-hydroxyacyl-[acyl-carrier-protein] dehydratase: fabZ.
24) trans-Tetradec-2-enoyl-[acp] => Tetradecanoyl-[acp]. Tetradecanoyl-[acp] + NAD+ <=> trans-Tetradec-2-enoyl-[acp] + NADH + H+ (R04966, EC 1.3.1.9). Catalysed by enoyl-[acyl-carrier protein] reductase I: fabI. Alternatively: Tetradecanoyl-[acp] + NADP+ <=> trans-Tetradec-2-enoyl-[acp] + NADPH + H+ (R04967, EC 1.3.1.10). Catalysed by enoyl-[acyl-carrier protein] reductase I: fabI.
25) Tetradecanoyl-[acp] + Malonyl-[acyl-carrier protein] => 3-Oxohexadecanoyl-[acp]. Tetradecanoyl-[acp] + Malonyl-[acyl-carrier protein] <=> 3-Oxohexadecanoyl-[acp] + CO2 + Acyl-carrier protein (R04968, EC 2.3.1.179, 2.3.1.41). Catalysed by 3-oxoacyl-[acyl-carrier-protein] synthase I: fabB, fabF; 3-oxoacyl-[acyl-carrier-protein] synthase II: fabF.
26) 3-Oxohexadecanoyl-[acp] => (3R)-3-Hydroxypalmitoyl-[acyl-carrier protein]. (3R)-3-Hydroxypalmitoyl-[acyl-carrier protein] + NADP+ <=> 3-Oxohexadecanoyl-[acp] + NADPH + H+ (R04543, EC 1.1.1.100). Catalysed by 3-oxoacyl-[acyl-carrier protein] reductase: hdhA, fabG, yjgI, yxbG.
27) (3R)-3-Hydroxypalmitoyl-[acyl-carrier protein] => trans-Hexadec-2-enoyl-[acp]. (3R)-3-Hydroxypalmitoyl-[acyl-carrier protein] <=> trans-Hexadec-2-enoyl-[acp] + H2O (R04544, EC 4.2.1.59). Catalysed by 3-hydroxyacyl-[acyl-carrier protein] dehydratase / trans-2-decenoyl-[acyl-carrier protein] isomerase: fabA; 3-hydroxyacyl-[acyl-carrier-protein] dehydratase: fabZ.
28) trans-Hexadec-2-enoyl-[acp] => Hexadecanoyl-[acp]. Hexadecanoyl-[acp] + NAD+ <=> trans-Hexadec-2-enoyl-[acp] + NADH + H+ (R04969, EC 1.3.1.9). Catalysed by enoyl-[acyl-carrier protein] reductase I: fabI. Alternatively: Hexadecanoyl-[acp] + NADP+ <=> trans-Hexadec-2-enoyl-[acp] + NADPH + H+ (R04970, EC 1.3.1.10). Catalysed by enoyl-[acyl-carrier protein] reductase I: fabI.

## Reaction sequence 2 (genes listed for only part of it)
1) Palmitoyl-CoA => trans-Hexadec-2-enoyl-CoA. Palmitoyl-CoA + FAD <=> trans-Hexadec-2-enoyl-CoA + FADH2 (R01279, EC 1.3.99.-). Catalysed by acyl-CoA dehydrogenase: fadE (EcWSU1_00835).
2) trans-Hexadec-2-enoyl-CoA <=> (S)-3-Hydroxyhexadecanoyl-CoA. (S)-3-Hydroxyhexadecanoyl-CoA <=> trans-Hexadec-2-enoyl-CoA + H2O (R04738, EC 4.2.1.17). Catalysed by enoyl-CoA hydratase: paaF (EcWSU1_02058); 3-hydroxyacyl-CoA dehydrogenase / enoyl-CoA hydratase / 3-hydroxybutyryl-CoA epimerase: fadJ (EcWSU1_03213); 3-hydroxyacyl-CoA dehydrogenase / enoyl-CoA hydratase / 3-hydroxybutyryl-CoA epimerase / enoyl-CoA isomerase: fadB (EcWSU1_04336).
3) (S)-3-Hydroxyhexadecanoyl-CoA <=> 3-Oxopalmitoyl-CoA. (S)-3-Hydroxyhexadecanoyl-CoA + NAD+ <=> 3-Oxopalmitoyl-CoA + NADH + H+ (R04737, EC 1.1.1.35). Catalysed by 3-hydroxyacyl-CoA dehydrogenase / enoyl-CoA hydratase / 3-hydroxybutyryl-CoA epimerase: fadJ; 3-hydroxyacyl-CoA dehydrogenase / enoyl-CoA hydratase / 3-hydroxybutyryl-CoA epimerase / enoyl-CoA isomerase: fadB.
4) 3-Oxopalmitoyl-CoA <=> Tetradecanoyl-CoA + Acetyl-CoA. Tetradecanoyl-CoA + Acetyl-CoA <=> CoA + 3-Oxopalmitoyl-CoA (R03991, EC 2.3.1.16). Catalysed by acetyl-CoA acyltransferase: fadI (EcWSU1_03214), fadA (EcWSU1_04337).
5) Tetradecanoyl-CoA => trans-Tetradec-2-enoyl-CoA. Tetradecanoyl-CoA + FAD <=> trans-Tetradec-2-enoyl-CoA + FADH2 (R03990, EC 1.3.99.-). Catalysed by acyl-CoA dehydrogenase: fadE.
6) trans-Tetradec-2-enoyl-CoA <=> (S)-3-Hydroxytetradecanoyl-CoA. (S)-3-Hydroxytetradecanoyl-CoA <=> trans-Tetradec-2-enoyl-CoA + H2O (R04740, EC 4.2.1.17). Catalysed by enoyl-CoA hydratase: paaF; 3-hydroxyacyl-CoA dehydrogenase / enoyl-CoA hydratase / 3-hydroxybutyryl-CoA epimerase: fadJ; 3-hydroxyacyl-CoA dehydrogenase / enoyl-CoA hydratase / 3-hydroxybutyryl-CoA epimerase / enoyl-CoA isomerase: fadB.
7) (S)-3-Hydroxytetradecanoyl-CoA <=> 3-Oxotetradecanoyl-CoA. (S)-3-Hydroxytetradecanoyl-CoA + NAD+ <=> 3-Oxotetradecanoyl-CoA + NADH (R04739, EC 1.1.1.35). Catalysed by 3-hydroxyacyl-CoA dehydrogenase / enoyl-CoA hydratase / 3-hydroxybutyryl-CoA epimerase: fadJ; 3-hydroxyacyl-CoA dehydrogenase / enoyl-CoA hydratase / 3-hydroxybutyryl-CoA epimerase / enoyl-CoA isomerase: fadB.
8) 3-Oxotetradecanoyl-CoA <=> Lauroyl-CoA + Acetyl-CoA. Lauroyl-CoA + Acetyl-CoA <=> CoA + 3-Oxotetradecanoyl-CoA (R03858, EC 2.3.1.16). Catalysed by acetyl-CoA acyltransferase: fadI, fadA.
9) Lauroyl-CoA => 2-trans-Dodecenoyl-CoA. Lauroyl-CoA + FAD <=> 2-trans-Dodecenoyl-CoA + FADH2 (R03857, EC 1.3.99.-). Catalysed by acyl-CoA dehydrogenase: fadE.
10) 2-trans-Dodecenoyl-CoA <=> (S)-3-Hydroxydodecanoyl-CoA. (S)-3-Hydroxydodecanoyl-CoA <=> 2-trans-Dodecenoyl-CoA + H2O (R04170, EC 4.2.1.17). Catalysed by enoyl-CoA hydratase: paaF; 3-hydroxyacyl-CoA dehydrogenase / enoyl-CoA hydratase / 3-hydroxybutyryl-CoA epimerase: fadJ; 3-hydroxyacyl-CoA dehydrogenase / enoyl-CoA hydratase / 3-hydroxybutyryl-CoA epimerase / enoyl-CoA isomerase: fadB.
11) (S)-3-Hydroxydodecanoyl-CoA <=> 3-Oxododecanoyl-CoA. (S)-3-Hydroxydodecanoyl-CoA + NAD+ <=> 3-Oxododecanoyl-CoA + NADH + H+ (R04741, EC 1.1.1.35). Catalysed by 3-hydroxyacyl-CoA dehydrogenase / enoyl-CoA hydratase / 3-hydroxybutyryl-CoA epimerase: fadJ; 3-hydroxyacyl-CoA dehydrogenase / enoyl-CoA hydratase / 3-hydroxybutyryl-CoA epimerase / enoyl-CoA isomerase: fadB.
12) 3-Oxododecanoyl-CoA <=> Decanoyl-CoA + Acetyl-CoA. Decanoyl-CoA + Acetyl-CoA <=> CoA + 3-Oxododecanoyl-CoA (R04742, EC 2.3.1.16). Catalysed by acetyl-CoA acyltransferase: fadI, fadA.
13) Decanoyl-CoA => trans-Dec-2-enoyl-CoA. Decanoyl-CoA + FAD <=> trans-Dec-2-enoyl-CoA + FADH2 (R04754, EC 1.3.99.-). Catalysed by acyl-CoA dehydrogenase: fadE.
14) trans-Dec-2-enoyl-CoA <=> (S)-Hydroxydecanoyl-CoA. (S)-Hydroxydecanoyl-CoA <=> trans-Dec-2-enoyl-CoA + H2O (R04744, EC 4.2.1.17). Catalysed by enoyl-CoA hydratase: paaF; 3-hydroxyacyl-CoA dehydrogenase / enoyl-CoA hydratase / 3-hydroxybutyryl-CoA epimerase: fadJ; 3-hydroxyacyl-CoA dehydrogenase / enoyl-CoA hydratase / 3-hydroxybutyryl-CoA epimerase / enoyl-CoA isomerase: fadB.
15) (S)-Hydroxydecanoyl-CoA <=> 3-Oxodecanoyl-CoA. Reaction R04743. No gene is listed for this step.
16) 3-Oxodecanoyl-CoA <=> Octanoyl-CoA + Acetyl-CoA. Octanoyl-CoA + Acetyl-CoA <=> CoA + 3-Oxodecanoyl-CoA (R03778, EC 2.3.1.16). Catalysed by acetyl-CoA acyltransferase: fadI, fadA.
17) Octanoyl-CoA => trans-Oct-2-enoyl-CoA. Octanoyl-CoA + FAD <=> trans-Oct-2-enoyl-CoA + FADH2 (R03777, EC 1.3.99.-). Catalysed by acyl-CoA dehydrogenase: fadE.
18) trans-Oct-2-enoyl-CoA <=> (S)-3-Hydroxyoctanoyl-CoA. (S)-3-Hydroxyoctanoyl-CoA <=> trans-Oct-2-enoyl-CoA + H2O (R04746, EC 4.2.1.17). Catalysed by enoyl-CoA hydratase: paaF; 3-hydroxyacyl-CoA dehydrogenase / enoyl-CoA hydratase / 3-hydroxybutyryl-CoA epimerase: fadJ; 3-hydroxyacyl-CoA dehydrogenase / enoyl-CoA hydratase / 3-hydroxybutyryl-CoA epimerase / enoyl-CoA isomerase: fadB.
19) (S)-3-Hydroxyoctanoyl-CoA <=> 3-Oxooctanoyl-CoA. (S)-3-Hydroxyoctanoyl-CoA + NAD+ <=> 3-Oxooctanoyl-CoA + NADH + H+ (R04745, EC 1.1.1.35). Catalysed by 3-hydroxyacyl-CoA dehydrogenase / enoyl-CoA hydratase / 3-hydroxybutyryl-CoA epimerase: fadJ; 3-hydroxyacyl-CoA dehydrogenase / enoyl-CoA hydratase / 3-hydroxybutyryl-CoA epimerase / enoyl-CoA isomerase: fadB.
20) 3-Oxooctanoyl-CoA <=> Hexanoyl-CoA + Acetyl-CoA. Hexanoyl-CoA + Acetyl-CoA <=> CoA + 3-Oxooctanoyl-CoA (R04747, EC 2.3.1.16). Catalysed by acetyl-CoA acyltransferase: fadI, fadA.
21) Hexanoyl-CoA => trans-Hex-2-enoyl-CoA. Hexanoyl-CoA + FAD <=> trans-Hex-2-enoyl-CoA + FADH2 (R04751, EC 1.3.99.-). Catalysed by acyl-CoA dehydrogenase: fadE.
22) trans-Hex-2-enoyl-CoA <=> (S)-Hydroxyhexanoyl-CoA. (S)-Hydroxyhexanoyl-CoA <=> trans-Hex-2-enoyl-CoA + H2O (R04749, EC 4.2.1.17). Catalysed by enoyl-CoA hydratase: paaF; 3-hydroxyacyl-CoA dehydrogenase / enoyl-CoA hydratase / 3-hydroxybutyryl-CoA epimerase: fadJ; 3-hydroxyacyl-CoA dehydrogenase / enoyl-CoA hydratase / 3-hydroxybutyryl-CoA epimerase / enoyl-CoA isomerase: fadB.
23) (S)-Hydroxyhexanoyl-CoA <=> 3-Oxohexanoyl-CoA. (S)-Hydroxyhexanoyl-CoA + NAD+ <=> 3-Oxohexanoyl-CoA + NADH + H+ (R04748, EC 1.1.1.35). Catalysed by 3-hydroxyacyl-CoA dehydrogenase / enoyl-CoA hydratase / 3-hydroxybutyryl-CoA epimerase: fadJ; 3-hydroxyacyl-CoA dehydrogenase / enoyl-CoA hydratase / 3-hydroxybutyryl-CoA epimerase / enoyl-CoA isomerase: fadB.
24) 3-Oxohexanoyl-CoA <=> Butanoyl-CoA + Acetyl-CoA. Acetyl-CoA + Butanoyl-CoA <=> CoA + 3-Oxohexanoyl-CoA (R01177, EC 2.3.1.16, 2.3.1.9). Catalysed by acetyl-CoA C-acetyltransferase: atoB (EcWSU1_01825), yqeF (EcWSU1_03658); acetyl-CoA acyltransferase: fadI, fadA.
25) Butanoyl-CoA <=> Crotonoyl-CoA. Butanoyl-CoA + FAD <=> FADH2 + Crotonoyl-CoA (R01175, EC 1.3.99.-). Catalysed by acyl-CoA dehydrogenase: fadE.
26) Crotonoyl-CoA <=> (S)-3-Hydroxybutanoyl-CoA. (S)-3-Hydroxybutanoyl-CoA <=> Crotonoyl-CoA + H2O (R03026, EC 4.2.1.17). Catalysed by enoyl-CoA hydratase: paaF; 3-hydroxyacyl-CoA dehydrogenase / enoyl-CoA hydratase / 3-hydroxybutyryl-CoA epimerase: fadJ; 3-hydroxyacyl-CoA dehydrogenase / enoyl-CoA hydratase / 3-hydroxybutyryl-CoA epimerase / enoyl-CoA isomerase: fadB.
27) (S)-3-Hydroxybutanoyl-CoA <=> Acetoacetyl-CoA. (S)-3-Hydroxybutanoyl-CoA + NAD+ <=> Acetoacetyl-CoA + NADH + H+ (R01975, EC 1.1.1.35). Catalysed by 3-hydroxyacyl-CoA dehydrogenase / enoyl-CoA hydratase / 3-hydroxybutyryl-CoA epimerase: fadJ; 3-hydroxyacyl-CoA dehydrogenase / enoyl-CoA hydratase / 3-hydroxybutyryl-CoA epimerase / enoyl-CoA isomerase: fadB.
28) Acetoacetyl-CoA <=> Acetyl-CoA. 2 Acetyl-CoA <=> CoA + Acetoacetyl-CoA (R00238, EC 2.3.1.16, 2.3.1.9). Catalysed by acetyl-CoA C-acetyltransferase: atoB, yqeF; acetyl-CoA acyltransferase: fadI, fadA.

## Reaction sequence 3 (genes listed for only part of it)
1) Acetyl-CoA => Malonyl-CoA. ATP + Acetyl-CoA + HCO3- <=> ADP + Orthophosphate + Malonyl-CoA (R00742, EC 6.4.1.2). Catalysed by acetyl-CoA carboxylase, biotin carboxylase subunit: accC (EcWSU1_04064); acetyl-CoA carboxylase carboxyl transferase subunit alpha: accA (EcWSU1_00797); acetyl-CoA carboxylase carboxyl transferase subunit beta: accD (EcWSU1_03195); acetyl-CoA carboxylase biotin carboxyl carrier protein: accB (EcWSU1_04063).
2) Malonyl-CoA => Malonyl-[acyl-carrier protein]. Malonyl-CoA + Acyl-carrier protein <=> CoA + Malonyl-[acyl-carrier protein] (R01626, EC 2.3.1.39). Catalysed by [acyl-carrier-protein] S-malonyltransferase: fabD (EcWSU1_01685).
3) From the substrate of step 1: Acetyl-CoA => Acetyl-[acyl-carrier protein]. Reaction R01624. No gene is listed for this step.
4) Acetyl-[acyl-carrier protein] + Malonyl-[acyl-carrier protein] => Acetoacetyl-[acp]. Reaction R04355 (fabB, fabF), as in step 1 of reaction sequence 1.
- Alternative to steps 3-4: Acetyl-CoA + Malonyl-[acyl-carrier protein] => Acetoacetyl-[acp]. Acetyl-CoA + Malonyl-[acyl-carrier protein] <=> Acetoacetyl-[acp] + CoA + CO2 (R10707, EC 2.3.1.180). Catalysed by 3-oxoacyl-[acyl-carrier-protein] synthase III: fabH (EcWSU1_01684), fabH (EcWSU1_02607).

## Further reactions
- Hexadecanoic acid => Palmitoyl-CoA. ATP + Hexadecanoic acid + CoA <=> AMP + Palmitoyl-CoA + Diphosphate (R01280, EC 6.2.1.3). Catalysed by long-chain-fatty-acid---CoA ligase: fadD (EcWSU1_02730).
- Hexadecanoyl-[acp] => 3-Oxostearoyl-[acp]. Hexadecanoyl-[acp] + Malonyl-[acyl-carrier protein] <=> 3-Oxostearoyl-[acp] + Acyl-carrier protein + CO2 (R07762, EC 2.3.1.179, 2.3.1.41). Catalysed by 3-oxoacyl-[acyl-carrier-protein] synthase I: fabB, fabF; 3-oxoacyl-[acyl-carrier-protein] synthase II: fabF.
- 3-Oxostearoyl-[acp] => (3R)-3-Hydroxyoctadecanoyl-[acyl-carrier protein]. 3-Oxostearoyl-[acp] + NADPH + H+ <=> (3R)-3-Hydroxyoctadecanoyl-[acyl-carrier protein] + NADP+ (R07763, EC 1.1.1.100). Catalysed by 3-oxoacyl-[acyl-carrier protein] reductase: hdhA, fabG, yjgI, yxbG.
- (3R)-3-Hydroxyoctadecanoyl-[acyl-carrier protein] => (2E)-Octadecenoyl-[acp]. (3R)-3-Hydroxyoctadecanoyl-[acyl-carrier protein] <=> (2E)-Octadecenoyl-[acp] + H2O (R07764, EC 2.3.1.-, 4.2.1.-). Catalysed by 3-hydroxyacyl-[acyl-carrier-protein] dehydratase: fabZ.
- (2E)-Octadecenoyl-[acp] => Octadecanoyl-[acyl-carrier protein]. (2E)-Octadecenoyl-[acp] + NADH + H+ <=> Octadecanoyl-[acyl-carrier protein] + NAD+ (R07765, EC 1.3.1.9). Catalysed by enoyl-[acyl-carrier protein] reductase I: fabI.

Name of this pathway: Fatty acid metabolism - Enterobacter ludwigii EcWSU1
KEGG pathway eec01212
Class: Pathway map

## Modules complete in this genome
- beta-Oxidation, acyl-CoA synthesis (M00086)
- Fatty acid biosynthesis, initiation (M00082)
- Fatty acid biosynthesis, elongation (M00083)
- beta-Oxidation (M00087)
